Model Exported from COBRA Toolbox (emilpaulitz/PCM): Butanoate metabolism
Organism: Arabidopsis thaliana
4 reactions and 12 genes.

1. succinate:quinone oxidoreductase, EC 1.3.5.1
   Quinone + Succinate → 2 H+, proton + Fumarate + Hydroquinone  (chloroplast)
   Note: Imported from aragem model, gpr from Uniprot

2. 4-aminobutanoate:2-oxoglutarate aminotransferase, EC 2.6.1.19
   alpha-Ketoglutarate, 2-Oxoglutarate + H+, proton + 4-Aminobutanoate ⇌ Glutamate + Succinate semialdehyde  (chloroplast)
   Genes: Potri.016G018500 or Potri.006G020900
   Note: Evidence and GPR from Uniprot or BRENDA

3. L-glutamate 1-carboxy-lyase (4-aminobutanoate-forming), EC 4.1.1.15
   Glutamate + H+, proton → CO2, carbon dioxide + 4-Aminobutanoate  (chloroplast)
   Genes: Potri.T059300 or Potri.010G100500 or Potri.T059200 or Potri.008G141100 or Potri.004G075300 or Potri.004G075200 or Potri.012G039000
   Note: Evidence and GPR from Uniprot or BRENDA

4. succinate-semialdehyde:NAD+ oxidoreductase, EC 1.2.1.16, 1.2.1.24
   H2O, water + NAD+ + Succinate semialdehyde → NADH + H+, proton + Succinate  (chloroplast)
   Genes: Potri.016G102000 or Potri.010G174000 or Potri.008G081900
   Note: Evidence and GPR from Uniprot or BRENDA

Genes: Potri.016G102000, Potri.010G174000, Potri.008G081900, Potri.016G018500, Potri.006G020900, Potri.T059300, Potri.010G100500, Potri.T059200, Potri.008G141100, Potri.004G075300, Potri.004G075200, Potri.012G039000